modelKMX_HSA (edkerk/pcSecYeastSpecies): Reactions with no subsystem (part 21 of 112)
Organism: an organism or community that the file does not name
17131 reactions and 738 genes.

- KLMA 20099 misfolding → KLMA 20099 subunit in the cytoplasm. KLMA_20099_degradation_misfolding_c, no gene assigned.
- 360 ATP + 360 H2O + KLMA 20099 subunit → 360 H+ + 360 ADP + 360 phosphate + 29 L-glycine + 14 L-serine + 11 L-glutamate + 12 L-glutamine + 8 L-aspartate + 22 L-alanine + 10 L-asparagine + 4 L-arginine + 25 L-threonine + 2 L-cysteine + 5 L-tryptophan + 7 L-methionine + 30 L-leucine + 18 L-valine + 18 L-isoleucine + 13 L-lysine + 12 L-proline + 4 L-histidine + 23 L-phenylalanine + 11 L-tyrosine in the cytoplasm. r_KLMA_20099_subunit_degradation, no gene assigned.
- KLMA_20099_misf → KLMA_20099_misf2 in the endoplasmic reticulum. KLMA_20099_cycle_accumulation, no gene assigned.
- KLMA_20099[Golgi] → KLMA 20099 mature[Golgi] in the Golgi. KLMA_20099 Mature, no gene assigned.
- KLMA 20105 peptide → KLMA 20105 folding in the mitochondrion. KLMA_20105 folding into m, no gene assigned.
- KLMA 20105 folding → KLMA 20105 misfolding in the mitochondrion. KLMA_20105 Misfolding, no gene assigned.
- KLMA 20105 misfolding → KLMA 20105 subunit in the mitochondrion. KLMA_20105 Misfolding, no gene assigned.
- KLMA_20114_OG_M1_M9_misf → KLMA_20114_OG_M1_M9_misf_G1 in the endoplasmic reticulum. KLMA 20114 OG M1 M9 ERAD2B, no gene assigned.
- KLMA_20114_OG_M1_M9_misf_G3 → KLMA_20114_OG_M1_M9_misf_G4 in the endoplasmic reticulum. KLMA 20114 OG M1 M9 GPImisfoldII, no gene assigned.
- KLMA_20114_OG_M1_M9_misf_G4 → KLMA_20114_OG_M1_M9_misf_G5 in the endoplasmic reticulum. KLMA 20114 OG M1 M9 sec Cue1p Ubc6p Ubc7p Hrd1p Hrd3p Der1p complex, no gene assigned.
- KLMA_20114_OG_M1_M9_misf_G4 → KLMA_20114_OG_M1_M9_misf_G5 in the endoplasmic reticulum. KLMA 20114 OG M1 M9 ERADM2 sec Cue1p Ubc6p Ubc7p Doa10p complex, no gene assigned.
- KLMA 20114 misfolding → KLMA 20114 subunit in the cytoplasm. KLMA_20114_degradation_misfolding_c, no gene assigned.
- 569 ATP + 569 H2O + KLMA 20114 subunit → 569 H+ + 569 ADP + 569 phosphate + 19 L-glycine + 40 L-serine + 28 L-glutamate + 14 L-glutamine + 23 L-aspartate + 28 L-alanine + 21 L-asparagine + 11 L-arginine + 30 L-threonine + L-cysteine + 5 L-tryptophan + 8 L-methionine + 41 L-leucine + 32 L-valine + 30 L-isoleucine + 27 L-lysine + 22 L-proline + 13 L-histidine + 23 L-phenylalanine + 23 L-tyrosine in the cytoplasm. r_KLMA_20114_subunit_degradation, no gene assigned.
- KLMA_20114_OG_M1_M9_misf → KLMA_20114_OG_M1_M9_misf2 in the endoplasmic reticulum. KLMA 20114 OG M1 M9 cycle accumulation, no gene assigned.
- GDP-alpha-D-mannose[Golgi] + KLMA 20114 OG M1 M8[Golgi] → GDP[Golgi] + KLMA 20114 OG M1 M8 GNG G1[Golgi] in the Golgi. KLMA 20114 OG M1 M8 GLNG Golgi N linked glycosylation I sec Och1p complex, no gene assigned.
- GDP-alpha-D-mannose[Golgi] + KLMA 20114 OG M1 M8 GNG G1[Golgi] → GDP[Golgi] + KLMA 20114 OG M1 M8 GNG G2[Golgi] in the Golgi. KLMA 20114 OG M1 M8 GLNG Golgi N linked glycosylation II sec MPOLI complex, no gene assigned.
- 7.8 GDP-alpha-D-mannose[Golgi] + KLMA 20114 OG M1 M8 GNG G2[Golgi] → 7.8 GDP[Golgi] + KLMA 20114 OG M1 M8 GNG G3[Golgi] in the Golgi. KLMA 20114 OG M1 M8 GLNG Golgi N linked glycosylation III sec MPoLII complex, no gene assigned.
- GDP-alpha-D-mannose[Golgi] + KLMA 20114 OG M1 M8 GNG G3[Golgi] → GDP[Golgi] + KLMA 20114 OG M1 M8 GNG G4[Golgi] in the Golgi. KLMA 20114 OG M1 M8 GLNG Golgi N linked glycosylation II sec Mnn1p Mnn2p Mnn5p complex, no gene assigned.
- 6 GDP-alpha-D-mannose[Golgi] + KLMA 20114 OG M1 M8 GNG G4[Golgi] → 6 GDP[Golgi] + KLMA 20114 OG M1 M8 GNG G4 GOG G1[Golgi] in the Golgi. KLMA 20114 OG M1 M8 GNG G4 GLOG Golgi O linked manosylation I sec Kre2p ktr1p ktr3p complex, no gene assigned.
- 4 GDP-alpha-D-mannose[Golgi] + KLMA 20114 OG M1 M8 GNG G4 GOG G1[Golgi] → 4 GDP[Golgi] + KLMA 20114 OG M1 M8 GNG G4 GOG G2[Golgi] in the Golgi. KLMA 20114 OG M1 M8 GNG G4 GLOG Golgi O linked manosylation II sec Mnn1p complex, no gene assigned.
- KLMA 20114 OG M1 M8 GNG G4 GOG G2[Golgi] → KLMA 20114 OG M1 M8 GNG G4 GOG G2 mature[Golgi] in the Golgi. KLMA_20114_OG_M1_M8_GNG_G4_GOG_G2 Mature, no gene assigned.
- KLMA_20129_misf → KLMA_20129_misf_G1 in the endoplasmic reticulum. KLMA_20129_ERAD2B, no gene assigned.
- KLMA_20129_misf_G1 → KLMA_20129_misf_G2 in the endoplasmic reticulum. KLMA_20129_ER no real function3, no gene assigned.
- KLMA_20129_misf_G2 → KLMA_20129_misf_G3 in the endoplasmic reticulum. KLMA_20129_ER no real function4, no gene assigned.
- KLMA_20129_misf_G3 → KLMA_20129_misf_G4 in the endoplasmic reticulum. KLMA 20129 GPImisfoldII, no gene assigned.
- KLMA_20129_misf_G4 → KLMA_20129_misf_G5 in the endoplasmic reticulum. KLMA_20129_Survaliancecplx formation of misfoled protein_Yos9p_Hrd3p_Hrd1p_Usa1p_Der1p, no gene assigned.
- KLMA 20129 misf G6 → KLMA 20129 misfolding in the cytoplasm. KLMA 20129 ERAD sec Dsk2p Rad23p Uba1p complex, no gene assigned.
- KLMA 20129 misfolding → KLMA 20129 subunit in the cytoplasm. KLMA_20129_degradation_misfolding_c, no gene assigned.
- 377 ATP + 377 H2O + KLMA 20129 subunit → 377 H+ + 377 ADP + 377 phosphate + 30 L-glycine + 27 L-serine + 14 L-glutamate + 8 L-glutamine + 19 L-aspartate + 17 L-alanine + 15 L-asparagine + 5 L-arginine + 12 L-threonine + 3 L-tryptophan + 10 L-methionine + 29 L-leucine + 25 L-valine + 19 L-isoleucine + 17 L-lysine + 10 L-proline + 4 L-histidine + 17 L-phenylalanine + 10 L-tyrosine in the cytoplasm. r_KLMA_20129_subunit_degradation, no gene assigned.
- KLMA_20129_misf → KLMA_20129_misf2 in the endoplasmic reticulum. KLMA_20129_cycle_accumulation, no gene assigned.
- KLMA_20129[Golgi] → KLMA 20129 mature[Golgi] in the Golgi. KLMA_20129 Mature, no gene assigned.
- KLMA_20151_M9_misf → KLMA_20151_M9_misf_G1 in the endoplasmic reticulum. KLMA 20151 M9 ERAD2B, no gene assigned.
- KLMA_20151_M9_misf_G3 → KLMA_20151_M9_misf_G4 in the endoplasmic reticulum. KLMA 20151 M9 GPImisfoldII, no gene assigned.
- KLMA_20151_M9_misf_G4 → KLMA_20151_M9_misf_G5 in the endoplasmic reticulum. KLMA_20151_M9_Survaliancecplx formation of misfoled protein_Yos9p_Hrd3p_Hrd1p_Usa1p_Der1p, no gene assigned.
- KLMA 20151 misfolding → KLMA 20151 subunit in the cytoplasm. KLMA_20151_degradation_misfolding_c, no gene assigned.
- 707 ATP + 707 H2O + KLMA 20151 subunit → 707 H+ + 707 ADP + 707 phosphate + 44 L-glycine + 54 L-serine + 16 L-glutamate + 18 L-glutamine + 16 L-aspartate + 32 L-alanine + 18 L-asparagine + 17 L-arginine + 44 L-threonine + 9 L-cysteine + 10 L-tryptophan + 14 L-methionine + 71 L-leucine + 32 L-valine + 45 L-isoleucine + 19 L-lysine + 16 L-proline + 14 L-histidine + 35 L-phenylalanine + 21 L-tyrosine in the cytoplasm. r_KLMA_20151_subunit_degradation, no gene assigned.
- KLMA_20151_M9_misf → KLMA_20151_M9_misf2 in the endoplasmic reticulum. KLMA 20151 M9 cycle accumulation, no gene assigned.
- 3 GDP-alpha-D-mannose[Golgi] + KLMA 20151 M8[Golgi] → 3 GDP[Golgi] + KLMA 20151 M8 GNG G1[Golgi] in the Golgi. KLMA 20151 M8 GLNG Golgi N linked glycosylation I sec Och1p complex, no gene assigned.
- 3 GDP-alpha-D-mannose[Golgi] + KLMA 20151 M8 GNG G1[Golgi] → 3 GDP[Golgi] + KLMA 20151 M8 GNG G2[Golgi] in the Golgi. KLMA 20151 M8 GLNG Golgi N linked glycosylation II sec MPOLI complex, no gene assigned.
- 23.4 GDP-alpha-D-mannose[Golgi] + KLMA 20151 M8 GNG G2[Golgi] → 23.4 GDP[Golgi] + KLMA 20151 M8 GNG G3[Golgi] in the Golgi. KLMA 20151 M8 GLNG Golgi N linked glycosylation III sec MPoLII complex, no gene assigned.
- 3 GDP-alpha-D-mannose[Golgi] + KLMA 20151 M8 GNG G3[Golgi] → 3 GDP[Golgi] + KLMA 20151 M8 GNG G4[Golgi] in the Golgi. KLMA 20151 M8 GLNG Golgi N linked glycosylation II sec Mnn1p Mnn2p Mnn5p complex, no gene assigned.
- KLMA 20151 M8 GNG G4[Golgi] → KLMA 20151 M8 GNG G4 mature[Golgi] in the Golgi. KLMA_20151_M8_GNG_G4 Mature, no gene assigned.
- KLMA 20158 peptide → KLMA 20158 folding in the mitochondrion. KLMA_20158 folding into m, no gene assigned.
- KLMA 20158 folding → KLMA 20158 misfolding in the mitochondrion. KLMA_20158 Misfolding, no gene assigned.
- KLMA 20158 misfolding → KLMA 20158 subunit in the mitochondrion. KLMA_20158 Misfolding, no gene assigned.
- KLMA 20172 peptide → KLMA 20172 folding in the mitochondrion. KLMA_20172 folding into m, no gene assigned.
- KLMA 20172 folding → KLMA 20172 misfolding in the mitochondrion. KLMA_20172 Misfolding, no gene assigned.
- KLMA 20172 misfolding → KLMA 20172 subunit in the mitochondrion. KLMA_20172 Misfolding, no gene assigned.
- KLMA_20193_misf → KLMA_20193_misf_G1 in the endoplasmic reticulum. KLMA_20193_ERAD2B, no gene assigned.
- KLMA_20193_misf_G1 → KLMA_20193_misf_G2 in the endoplasmic reticulum. KLMA_20193_ER no real function3, no gene assigned.
- KLMA_20193_misf_G2 → KLMA_20193_misf_G3 in the endoplasmic reticulum. KLMA_20193_ER no real function4, no gene assigned.
- KLMA_20193_misf_G3 → KLMA_20193_misf_G4 in the endoplasmic reticulum. KLMA 20193 GPImisfoldII, no gene assigned.
- KLMA_20193_misf_G4 → KLMA_20193_misf_G5 in the endoplasmic reticulum. KLMA_20193_Survaliancecplx formation of misfoled protein_Yos9p_Hrd3p_Hrd1p_Usa1p_Der1p, no gene assigned.
- KLMA 20193 misf G6 → KLMA 20193 misfolding in the cytoplasm. KLMA 20193 ERAD sec Dsk2p Rad23p Uba1p complex, no gene assigned.
- KLMA 20193 misfolding → KLMA 20193 subunit in the cytoplasm. KLMA_20193_degradation_misfolding_c, no gene assigned.
- 1097 ATP + 1097 H2O + KLMA 20193 subunit → 1097 H+ + 1097 ADP + 1097 phosphate + 42 L-glycine + 74 L-serine + 37 L-glutamate + 32 L-glutamine + 49 L-aspartate + 40 L-alanine + 49 L-asparagine + 53 L-arginine + 39 L-threonine + 7 L-cysteine + 10 L-tryptophan + 20 L-methionine + 95 L-leucine + 45 L-valine + 72 L-isoleucine + 55 L-lysine + 26 L-proline + 19 L-histidine + 45 L-phenylalanine + 36 L-tyrosine in the cytoplasm. r_KLMA_20193_subunit_degradation, no gene assigned.
- KLMA_20193_misf → KLMA_20193_misf2 in the endoplasmic reticulum. KLMA_20193_cycle_accumulation, no gene assigned.
- KLMA_20193[Golgi] → KLMA 20193 mature[Golgi] in the Golgi. KLMA_20193 Mature, no gene assigned.
- KLMA_20202_misf → KLMA_20202_misf_G1 in the endoplasmic reticulum. KLMA_20202_ERAD2B, no gene assigned.
- KLMA_20202_misf_G1 → KLMA_20202_misf_G2 in the endoplasmic reticulum. KLMA_20202_ER no real function3, no gene assigned.
- KLMA_20202_misf_G2 → KLMA_20202_misf_G3 in the endoplasmic reticulum. KLMA_20202_ER no real function4, no gene assigned.
- KLMA_20202_misf_G3 → KLMA_20202_misf_G4 in the endoplasmic reticulum. KLMA 20202 GPImisfoldII, no gene assigned.
- KLMA_20202_misf_G4 → KLMA_20202_misf_G5 in the endoplasmic reticulum. KLMA_20202_Survaliancecplx formation of misfoled protein_Yos9p_Hrd3p_Hrd1p_Usa1p_Der1p, no gene assigned.
- KLMA 20202 misf G6 → KLMA 20202 misfolding in the cytoplasm. KLMA 20202 ERAD sec Dsk2p Rad23p Uba1p complex, no gene assigned.
- KLMA 20202 misfolding → KLMA 20202 subunit in the cytoplasm. KLMA_20202_degradation_misfolding_c, no gene assigned.
- 644 ATP + 644 H2O + KLMA 20202 subunit → 644 H+ + 644 ADP + 644 phosphate + 41 L-glycine + 40 L-serine + 37 L-glutamate + 21 L-glutamine + 20 L-aspartate + 29 L-alanine + 27 L-asparagine + 19 L-arginine + 33 L-threonine + 4 L-cysteine + 9 L-tryptophan + 12 L-methionine + 44 L-leucine + 37 L-valine + 29 L-isoleucine + 34 L-lysine + 13 L-proline + 11 L-histidine + 22 L-phenylalanine + 15 L-tyrosine in the cytoplasm. r_KLMA_20202_subunit_degradation, no gene assigned.
- KLMA_20202_misf → KLMA_20202_misf2 in the endoplasmic reticulum. KLMA_20202_cycle_accumulation, no gene assigned.
- KLMA_20202[Golgi] → KLMA 20202 mature[Golgi] in the Golgi. KLMA_20202 Mature, no gene assigned.
- KLMA_20208_misf → KLMA_20208_misf_G1 in the endoplasmic reticulum. KLMA_20208_ERAD2B, no gene assigned.
- KLMA_20208_misf_G1 → KLMA_20208_misf_G2 in the endoplasmic reticulum. KLMA_20208_ER no real function3, no gene assigned.
- KLMA_20208_misf_G2 → KLMA_20208_misf_G3 in the endoplasmic reticulum. KLMA_20208_ER no real function4, no gene assigned.
- KLMA_20208_misf_G3 → KLMA_20208_misf_G4 in the endoplasmic reticulum. KLMA 20208 GPImisfoldII, no gene assigned.
- KLMA_20208_misf_G4 → KLMA_20208_misf_G5 in the endoplasmic reticulum. KLMA 20208 sec Cue1p Ubc6p Ubc7p Hrd1p Hrd3p Der1p complex, no gene assigned.
- KLMA_20208_misf_G4 → KLMA_20208_misf_G5 in the endoplasmic reticulum. KLMA_20208_ERADM2_sec_Cue1p_Ubc6p_Ubc7p_Doa10p_complex, no gene assigned.
- KLMA 20208 misf G6 → KLMA 20208 misfolding in the cytoplasm. KLMA 20208 ERAD sec Dsk2p Rad23p Uba1p complex, no gene assigned.
- KLMA 20208 misfolding → KLMA 20208 subunit in the cytoplasm. KLMA_20208_degradation_misfolding_c, no gene assigned.
- 546 ATP + 546 H2O + KLMA 20208 subunit → 546 H+ + 546 ADP + 546 phosphate + 33 L-glycine + 25 L-serine + 21 L-glutamate + 11 L-glutamine + 19 L-aspartate + 25 L-alanine + 18 L-asparagine + 20 L-arginine + 25 L-threonine + 7 L-cysteine + 10 L-tryptophan + 8 L-methionine + 30 L-leucine + 30 L-valine + 31 L-isoleucine + 29 L-lysine + 23 L-proline + 7 L-histidine + 25 L-phenylalanine + 24 L-tyrosine in the cytoplasm. r_KLMA_20208_subunit_degradation, no gene assigned.
- KLMA_20208_misf → KLMA_20208_misf2 in the endoplasmic reticulum. KLMA_20208_cycle_accumulation, no gene assigned.
- KLMA_20208[Golgi] → KLMA 20208 mature[Golgi] in the Golgi. KLMA_20208 Mature, no gene assigned.
- KLMA_20221_M9_misf → KLMA_20221_M9_misf_G1 in the endoplasmic reticulum. KLMA 20221 M9 ERAD2B, no gene assigned.
- KLMA_20221_M9_misf_G3 → KLMA_20221_M9_misf_G4 in the endoplasmic reticulum. KLMA 20221 M9 GPImisfoldII, no gene assigned.
- KLMA_20221_M9_misf_G4 → KLMA_20221_M9_misf_G5 in the endoplasmic reticulum. KLMA_20221_M9_Survaliancecplx formation of misfoled protein_Yos9p_Hrd3p_Hrd1p_Usa1p_Der1p, no gene assigned.
- KLMA 20221 misfolding → KLMA 20221 subunit in the cytoplasm. KLMA_20221_degradation_misfolding_c, no gene assigned.
- 692 ATP + 692 H2O + KLMA 20221 subunit → 692 H+ + 692 ADP + 692 phosphate + 46 L-glycine + 53 L-serine + 17 L-glutamate + 12 L-glutamine + 14 L-aspartate + 29 L-alanine + 27 L-asparagine + 15 L-arginine + 25 L-threonine + 10 L-cysteine + 16 L-tryptophan + 17 L-methionine + 40 L-leucine + 43 L-valine + 57 L-isoleucine + 21 L-lysine + 22 L-proline + 6 L-histidine + 30 L-phenylalanine + 34 L-tyrosine in the cytoplasm. r_KLMA_20221_subunit_degradation, no gene assigned.
- KLMA_20221_M9_misf → KLMA_20221_M9_misf2 in the endoplasmic reticulum. KLMA 20221 M9 cycle accumulation, no gene assigned.
- 2 GDP-alpha-D-mannose[Golgi] + KLMA 20221 M8[Golgi] → 2 GDP[Golgi] + KLMA 20221 M8 GNG G1[Golgi] in the Golgi. KLMA 20221 M8 GLNG Golgi N linked glycosylation I sec Och1p complex, no gene assigned.
- 2 GDP-alpha-D-mannose[Golgi] + KLMA 20221 M8 GNG G1[Golgi] → 2 GDP[Golgi] + KLMA 20221 M8 GNG G2[Golgi] in the Golgi. KLMA 20221 M8 GLNG Golgi N linked glycosylation II sec MPOLI complex, no gene assigned.
- 15.6 GDP-alpha-D-mannose[Golgi] + KLMA 20221 M8 GNG G2[Golgi] → 15.6 GDP[Golgi] + KLMA 20221 M8 GNG G3[Golgi] in the Golgi. KLMA 20221 M8 GLNG Golgi N linked glycosylation III sec MPoLII complex, no gene assigned.
- 2 GDP-alpha-D-mannose[Golgi] + KLMA 20221 M8 GNG G3[Golgi] → 2 GDP[Golgi] + KLMA 20221 M8 GNG G4[Golgi] in the Golgi. KLMA 20221 M8 GLNG Golgi N linked glycosylation II sec Mnn1p Mnn2p Mnn5p complex, no gene assigned.
- KLMA 20221 M8 GNG G4[Golgi] → KLMA 20221 M8 GNG G4 mature[Golgi] in the Golgi. KLMA_20221_M8_GNG_G4 Mature, no gene assigned.
- KLMA 20243 peptide → KLMA 20243 folding in the mitochondrion. KLMA_20243 folding into m, no gene assigned.
- KLMA 20243 folding → KLMA 20243 misfolding in the mitochondrion. KLMA_20243 Misfolding, no gene assigned.
- KLMA 20243 misfolding → KLMA 20243 subunit in the mitochondrion. KLMA_20243 Misfolding, no gene assigned.
- KLMA_20244_peptide → KLMA_20244_folding in the mitochondrial membrane. KLMA_20244 folding into mm, no gene assigned.
- KLMA_20244_folding → KLMA_20244_misfolding in the mitochondrial membrane. KLMA_20244 Misfolding, no gene assigned.
- KLMA_20244_misfolding → KLMA_20244_subunit in the mitochondrial membrane. KLMA_20244 Misfolding, no gene assigned.
- KLMA_20258_misf → KLMA_20258_misf_G1 in the endoplasmic reticulum. KLMA_20258_ERAD2B, no gene assigned.
- KLMA_20258_misf_G1 → KLMA_20258_misf_G2 in the endoplasmic reticulum. KLMA_20258_ER no real function3, no gene assigned.
- KLMA_20258_misf_G2 → KLMA_20258_misf_G3 in the endoplasmic reticulum. KLMA_20258_ER no real function4, no gene assigned.
- KLMA_20258_misf_G3 → KLMA_20258_misf_G4 in the endoplasmic reticulum. KLMA 20258 GPImisfoldII, no gene assigned.
- KLMA_20258_misf_G4 → KLMA_20258_misf_G5 in the endoplasmic reticulum. KLMA_20258_Survaliancecplx formation of misfoled protein_Yos9p_Hrd3p_Hrd1p_Usa1p_Der1p, no gene assigned.
- KLMA 20258 misf G6 → KLMA 20258 misfolding in the cytoplasm. KLMA 20258 ERAD sec Dsk2p Rad23p Uba1p complex, no gene assigned.
- KLMA 20258 misfolding → KLMA 20258 subunit in the cytoplasm. KLMA_20258_degradation_misfolding_c, no gene assigned.
- 686 ATP + 686 H2O + KLMA 20258 subunit → 686 H+ + 686 ADP + 686 phosphate + 43 L-glycine + 44 L-serine + 21 L-glutamate + 24 L-glutamine + 16 L-aspartate + 42 L-alanine + 21 L-asparagine + 24 L-arginine + 24 L-threonine + 9 L-cysteine + 10 L-tryptophan + 17 L-methionine + 54 L-leucine + 35 L-valine + 40 L-isoleucine + 20 L-lysine + 22 L-proline + 8 L-histidine + 36 L-phenylalanine + 19 L-tyrosine in the cytoplasm. r_KLMA_20258_subunit_degradation, no gene assigned.
- KLMA_20258_misf → KLMA_20258_misf2 in the endoplasmic reticulum. KLMA_20258_cycle_accumulation, no gene assigned.
- KLMA_20258[Golgi] → KLMA 20258 mature[Golgi] in the Golgi. KLMA_20258 Mature, no gene assigned.
- KLMA_20262_misf → KLMA_20262_misf_G1 in the endoplasmic reticulum. KLMA_20262_ERAD2B, no gene assigned.
- KLMA_20262_misf_G1 → KLMA_20262_misf_G2 in the endoplasmic reticulum. KLMA_20262_ER no real function3, no gene assigned.
- KLMA_20262_misf_G2 → KLMA_20262_misf_G3 in the endoplasmic reticulum. KLMA_20262_ER no real function4, no gene assigned.
- KLMA_20262_misf_G3 → KLMA_20262_misf_G4 in the endoplasmic reticulum. KLMA 20262 GPImisfoldII, no gene assigned.
- KLMA_20262_misf_G4 → KLMA_20262_misf_G5 in the endoplasmic reticulum. KLMA_20262_Survaliancecplx formation of misfoled protein_Yos9p_Hrd3p_Hrd1p_Usa1p_Der1p, no gene assigned.
- KLMA 20262 misf G6 → KLMA 20262 misfolding in the cytoplasm. KLMA 20262 ERAD sec Dsk2p Rad23p Uba1p complex, no gene assigned.
- KLMA 20262 misfolding → KLMA 20262 subunit in the cytoplasm. KLMA_20262_degradation_misfolding_c, no gene assigned.
- 356 ATP + 356 H2O + KLMA 20262 subunit → 356 H+ + 356 ADP + 356 phosphate + 21 L-glycine + 31 L-serine + 8 L-glutamate + 6 L-glutamine + 17 L-aspartate + 15 L-alanine + 7 L-asparagine + 14 L-arginine + 12 L-threonine + 3 L-cysteine + L-tryptophan + 6 L-methionine + 32 L-leucine + 17 L-valine + 18 L-isoleucine + 12 L-lysine + 15 L-proline + 7 L-histidine + 29 L-phenylalanine + 4 L-tyrosine in the cytoplasm. r_KLMA_20262_subunit_degradation, no gene assigned.
- KLMA_20262_misf → KLMA_20262_misf2 in the endoplasmic reticulum. KLMA_20262_cycle_accumulation, no gene assigned.
- KLMA_20262[Golgi] → KLMA 20262 mature[Golgi] in the Golgi. KLMA_20262 Mature, no gene assigned.
- KLMA 20263 peptide → KLMA 20263 folding in the peroxisome. KLMA_20263 folding into p, no gene assigned.
- KLMA 20263 folding → KLMA 20263 misfolding in the peroxisome. KLMA_20263 Misfolding, no gene assigned.
- KLMA 20263 misfolding → KLMA 20263 subunit in the peroxisome. KLMA_20263 Misfolding, no gene assigned.
- KLMA_20272_OG_M1_M9_misf → KLMA_20272_OG_M1_M9_misf_G1 in the endoplasmic reticulum. KLMA 20272 OG M1 M9 ERAD2B, no gene assigned.
- KLMA_20272_OG_M1_M9_misf_G3 → KLMA_20272_OG_M1_M9_misf_G4 in the endoplasmic reticulum. KLMA 20272 OG M1 M9 GPImisfoldII, no gene assigned.
- KLMA_20272_OG_M1_M9_misf_G4 → KLMA_20272_OG_M1_M9_misf_G5 in the endoplasmic reticulum. KLMA_20272_OG_M1_M9_Survaliancecplx formation of misfoled protein_Yos9p_Hrd3p_Hrd1p_Usa1p_Der1p, no gene assigned.
- KLMA 20272 misfolding → KLMA 20272 subunit in the cytoplasm. KLMA_20272_degradation_misfolding_c, no gene assigned.
- 1125 ATP + 1125 H2O + KLMA 20272 subunit → 1125 H+ + 1125 ADP + 1125 phosphate + 41 L-glycine + 57 L-serine + 45 L-glutamate + 29 L-glutamine + 64 L-aspartate + 39 L-alanine + 56 L-asparagine + 42 L-arginine + 50 L-threonine + 4 L-cysteine + 20 L-tryptophan + 19 L-methionine + 70 L-leucine + 48 L-valine + 63 L-isoleucine + 55 L-lysine + 50 L-proline + 24 L-histidine + 48 L-phenylalanine + 43 L-tyrosine in the cytoplasm. r_KLMA_20272_subunit_degradation, no gene assigned.
- KLMA_20272_OG_M1_M9_misf → KLMA_20272_OG_M1_M9_misf2 in the endoplasmic reticulum. KLMA 20272 OG M1 M9 cycle accumulation, no gene assigned.
- 3 GDP-alpha-D-mannose[Golgi] + KLMA 20272 OG M1 M8[Golgi] → 3 GDP[Golgi] + KLMA 20272 OG M1 M8 GNG G1[Golgi] in the Golgi. KLMA 20272 OG M1 M8 GLNG Golgi N linked glycosylation I sec Och1p complex, no gene assigned.
- 3 GDP-alpha-D-mannose[Golgi] + KLMA 20272 OG M1 M8 GNG G1[Golgi] → 3 GDP[Golgi] + KLMA 20272 OG M1 M8 GNG G2[Golgi] in the Golgi. KLMA 20272 OG M1 M8 GLNG Golgi N linked glycosylation II sec MPOLI complex, no gene assigned.
- 23.4 GDP-alpha-D-mannose[Golgi] + KLMA 20272 OG M1 M8 GNG G2[Golgi] → 23.4 GDP[Golgi] + KLMA 20272 OG M1 M8 GNG G3[Golgi] in the Golgi. KLMA 20272 OG M1 M8 GLNG Golgi N linked glycosylation III sec MPoLII complex, no gene assigned.
- 3 GDP-alpha-D-mannose[Golgi] + KLMA 20272 OG M1 M8 GNG G3[Golgi] → 3 GDP[Golgi] + KLMA 20272 OG M1 M8 GNG G4[Golgi] in the Golgi. KLMA 20272 OG M1 M8 GLNG Golgi N linked glycosylation II sec Mnn1p Mnn2p Mnn5p complex, no gene assigned.
- 3 GDP-alpha-D-mannose[Golgi] + KLMA 20272 OG M1 M8 GNG G4[Golgi] → 3 GDP[Golgi] + KLMA 20272 OG M1 M8 GNG G4 GOG G1[Golgi] in the Golgi. KLMA 20272 OG M1 M8 GNG G4 GLOG Golgi O linked manosylation I sec Kre2p ktr1p ktr3p complex, no gene assigned.
- 2 GDP-alpha-D-mannose[Golgi] + KLMA 20272 OG M1 M8 GNG G4 GOG G1[Golgi] → 2 GDP[Golgi] + KLMA 20272 OG M1 M8 GNG G4 GOG G2[Golgi] in the Golgi. KLMA 20272 OG M1 M8 GNG G4 GLOG Golgi O linked manosylation II sec Mnn1p complex, no gene assigned.
- KLMA 20272 OG M1 M8 GNG G4 GOG G2[Golgi] → KLMA 20272 OG M1 M8 GNG G4 GOG G2 mature[Golgi] in the Golgi. KLMA_20272_OG_M1_M8_GNG_G4_GOG_G2 Mature, no gene assigned.
- KLMA_20272_mature → KLMA_20272_folding in the endoplasmic reticulum. KLMA_20272_OG_M1_M8_GNG_G4_GOG_G2_mature_GLER3_final demand, no gene assigned.
- KLMA_20272_folding → sec_Rot2p_complex in the endoplasmic reticulum. sec_Rot2p_complex_formation, no gene assigned.
- KLMA 20278 peptide → KLMA 20278 folding in the mitochondrion. KLMA_20278 folding into m, no gene assigned.
- KLMA 20278 folding → KLMA 20278 misfolding in the mitochondrion. KLMA_20278 Misfolding, no gene assigned.
- KLMA 20278 misfolding → KLMA 20278 subunit in the mitochondrion. KLMA_20278 Misfolding, no gene assigned.
- KLMA_20284_M9_misf → KLMA_20284_M9_misf_G1 in the endoplasmic reticulum. KLMA 20284 M9 ERAD2B, no gene assigned.
- KLMA_20284_M9_misf_G3 → KLMA_20284_M9_misf_G4 in the endoplasmic reticulum. KLMA 20284 M9 GPImisfoldII, no gene assigned.
- KLMA_20284_M9_misf_G4 → KLMA_20284_M9_misf_G5 in the endoplasmic reticulum. KLMA_20284_M9_Survaliancecplx formation of misfoled protein_Yos9p_Hrd3p_Hrd1p_Usa1p_Der1p, no gene assigned.
- KLMA 20284 misfolding → KLMA 20284 subunit in the cytoplasm. KLMA_20284_degradation_misfolding_c, no gene assigned.
- 716 ATP + 716 H2O + KLMA 20284 subunit → 716 H+ + 716 ADP + 716 phosphate + 34 L-glycine + 39 L-serine + 31 L-glutamate + 14 L-glutamine + 19 L-aspartate + 39 L-alanine + 26 L-asparagine + 28 L-arginine + 34 L-threonine + 8 L-cysteine + 20 L-tryptophan + 16 L-methionine + 63 L-leucine + 36 L-valine + 35 L-isoleucine + 27 L-lysine + 16 L-proline + 10 L-histidine + 30 L-phenylalanine + 27 L-tyrosine in the cytoplasm. r_KLMA_20284_subunit_degradation, no gene assigned.
- KLMA_20284_M9_misf → KLMA_20284_M9_misf2 in the endoplasmic reticulum. KLMA 20284 M9 cycle accumulation, no gene assigned.
- GDP-alpha-D-mannose[Golgi] + KLMA 20284 M8[Golgi] → GDP[Golgi] + KLMA 20284 M8 GNG G1[Golgi] in the Golgi. KLMA 20284 M8 GLNG Golgi N linked glycosylation I sec Och1p complex, no gene assigned.
- GDP-alpha-D-mannose[Golgi] + KLMA 20284 M8 GNG G1[Golgi] → GDP[Golgi] + KLMA 20284 M8 GNG G2[Golgi] in the Golgi. KLMA 20284 M8 GLNG Golgi N linked glycosylation II sec MPOLI complex, no gene assigned.
- 7.8 GDP-alpha-D-mannose[Golgi] + KLMA 20284 M8 GNG G2[Golgi] → 7.8 GDP[Golgi] + KLMA 20284 M8 GNG G3[Golgi] in the Golgi. KLMA 20284 M8 GLNG Golgi N linked glycosylation III sec MPoLII complex, no gene assigned.
- GDP-alpha-D-mannose[Golgi] + KLMA 20284 M8 GNG G3[Golgi] → GDP[Golgi] + KLMA 20284 M8 GNG G4[Golgi] in the Golgi. KLMA 20284 M8 GLNG Golgi N linked glycosylation II sec Mnn1p Mnn2p Mnn5p complex, no gene assigned.
- KLMA 20284 M8 GNG G4[Golgi] → KLMA 20284 M8 GNG G4 mature[Golgi] in the Golgi. KLMA_20284_M8_GNG_G4 Mature, no gene assigned.
- KLMA_20308_misf → KLMA_20308_misf_G1 in the endoplasmic reticulum. KLMA_20308_ERAD2B, no gene assigned.
- KLMA_20308_misf_G1 → KLMA_20308_misf_G2 in the endoplasmic reticulum. KLMA_20308_ER no real function3, no gene assigned.
- KLMA_20308_misf_G2 → KLMA_20308_misf_G3 in the endoplasmic reticulum. KLMA_20308_ER no real function4, no gene assigned.
- KLMA_20308_misf_G3 → KLMA_20308_misf_G4 in the endoplasmic reticulum. KLMA 20308 GPImisfoldII, no gene assigned.
- KLMA_20308_misf_G4 → KLMA_20308_misf_G5 in the endoplasmic reticulum. KLMA 20308 sec Cue1p Ubc6p Ubc7p Hrd1p Hrd3p Der1p complex, no gene assigned.
- KLMA_20308_misf_G4 → KLMA_20308_misf_G5 in the endoplasmic reticulum. KLMA_20308_ERADM2_sec_Cue1p_Ubc6p_Ubc7p_Doa10p_complex, no gene assigned.
- KLMA 20308 misf G6 → KLMA 20308 misfolding in the cytoplasm. KLMA 20308 ERAD sec Dsk2p Rad23p Uba1p complex, no gene assigned.
- KLMA 20308 misfolding → KLMA 20308 subunit in the cytoplasm. KLMA_20308_degradation_misfolding_c, no gene assigned.
- 457 ATP + 457 H2O + KLMA 20308 subunit → 457 H+ + 457 ADP + 457 phosphate + 14 L-glycine + 18 L-serine + 13 L-glutamate + 14 L-glutamine + 19 L-aspartate + 14 L-alanine + 14 L-asparagine + 10 L-arginine + 20 L-threonine + 5 L-cysteine + 9 L-tryptophan + 12 L-methionine + 49 L-leucine + 23 L-valine + 13 L-isoleucine + 18 L-lysine + 20 L-proline + 16 L-histidine + 30 L-phenylalanine + 22 L-tyrosine in the cytoplasm. r_KLMA_20308_subunit_degradation, no gene assigned.
- KLMA_20308_misf → KLMA_20308_misf2 in the endoplasmic reticulum. KLMA_20308_cycle_accumulation, no gene assigned.
- KLMA_20308[Golgi] → KLMA 20308 mature[Golgi] in the Golgi. KLMA_20308 Mature, no gene assigned.
- KLMA_20308_mature → KLMA_20308_folding in the endoplasmic reticulum. KLMA_20308_mature_GLER3_final demand, no gene assigned.
- KLMA_20319_M9_misf → KLMA_20319_M9_misf_G1 in the endoplasmic reticulum. KLMA 20319 M9 ERAD2B, no gene assigned.
- KLMA_20319_M9_misf_G3 → KLMA_20319_M9_misf_G4 in the endoplasmic reticulum. KLMA 20319 M9 GPImisfoldII, no gene assigned.
- KLMA_20319_M9_misf_G4 → KLMA_20319_M9_misf_G5 in the endoplasmic reticulum. KLMA 20319 M9 sec Cue1p Ubc6p Ubc7p Hrd1p Hrd3p Der1p complex, no gene assigned.
- KLMA_20319_M9_misf_G4 → KLMA_20319_M9_misf_G5 in the endoplasmic reticulum. KLMA 20319 M9 ERADM2 sec Cue1p Ubc6p Ubc7p Doa10p complex, no gene assigned.
- KLMA 20319 misfolding → KLMA 20319 subunit in the cytoplasm. KLMA_20319_degradation_misfolding_c, no gene assigned.
- 338 ATP + 338 H2O + KLMA 20319 subunit → 338 H+ + 338 ADP + 338 phosphate + 18 L-glycine + 26 L-serine + 8 L-glutamate + 4 L-glutamine + 11 L-aspartate + 15 L-alanine + 8 L-asparagine + 7 L-arginine + 14 L-threonine + 3 L-cysteine + 6 L-tryptophan + 3 L-methionine + 29 L-leucine + 18 L-valine + 18 L-isoleucine + 19 L-lysine + 8 L-proline + 10 L-histidine + 25 L-phenylalanine + 11 L-tyrosine in the cytoplasm. r_KLMA_20319_subunit_degradation, no gene assigned.
- KLMA_20319_M9_misf → KLMA_20319_M9_misf2 in the endoplasmic reticulum. KLMA 20319 M9 cycle accumulation, no gene assigned.
- GDP-alpha-D-mannose[Golgi] + KLMA 20319 M8[Golgi] → GDP[Golgi] + KLMA 20319 M8 GNG G1[Golgi] in the Golgi. KLMA 20319 M8 GLNG Golgi N linked glycosylation I sec Och1p complex, no gene assigned.
- GDP-alpha-D-mannose[Golgi] + KLMA 20319 M8 GNG G1[Golgi] → GDP[Golgi] + KLMA 20319 M8 GNG G2[Golgi] in the Golgi. KLMA 20319 M8 GLNG Golgi N linked glycosylation II sec MPOLI complex, no gene assigned.
- 7.8 GDP-alpha-D-mannose[Golgi] + KLMA 20319 M8 GNG G2[Golgi] → 7.8 GDP[Golgi] + KLMA 20319 M8 GNG G3[Golgi] in the Golgi. KLMA 20319 M8 GLNG Golgi N linked glycosylation III sec MPoLII complex, no gene assigned.
- GDP-alpha-D-mannose[Golgi] + KLMA 20319 M8 GNG G3[Golgi] → GDP[Golgi] + KLMA 20319 M8 GNG G4[Golgi] in the Golgi. KLMA 20319 M8 GLNG Golgi N linked glycosylation II sec Mnn1p Mnn2p Mnn5p complex, no gene assigned.
- KLMA 20319 M8 GNG G4[Golgi] → KLMA 20319 M8 GNG G4 mature[Golgi] in the Golgi. KLMA_20319_M8_GNG_G4 Mature, no gene assigned.
- KLMA_20319_mature → KLMA_20319_folding in the endoplasmic reticulum. KLMA_20319_M8_GNG_G4_mature_GLER3_final demand, no gene assigned.
- KLMA_20323_misf → KLMA_20323_misf_G1 in the endoplasmic reticulum. KLMA_20323_ERAD2B, no gene assigned.
- KLMA_20323_misf_G1 → KLMA_20323_misf_G2 in the endoplasmic reticulum. KLMA_20323_ER no real function3, no gene assigned.
- KLMA_20323_misf_G2 → KLMA_20323_misf_G3 in the endoplasmic reticulum. KLMA_20323_ER no real function4, no gene assigned.
- KLMA_20323_misf_G3 → KLMA_20323_misf_G4 in the endoplasmic reticulum. KLMA 20323 GPImisfoldII, no gene assigned.
- KLMA_20323_misf_G4 → KLMA_20323_misf_G5 in the endoplasmic reticulum. KLMA_20323_Survaliancecplx formation of misfoled protein_Yos9p_Hrd3p_Hrd1p_Usa1p_Der1p, no gene assigned.
- KLMA 20323 misf G6 → KLMA 20323 misfolding in the cytoplasm. KLMA 20323 ERAD sec Dsk2p Rad23p Uba1p complex, no gene assigned.
- KLMA 20323 misfolding → KLMA 20323 subunit in the cytoplasm. KLMA_20323_degradation_misfolding_c, no gene assigned.
- 575 ATP + 575 H2O + KLMA 20323 subunit → 575 H+ + 575 ADP + 575 phosphate + 21 L-glycine + 51 L-serine + 12 L-glutamate + 19 L-glutamine + 7 L-aspartate + 21 L-alanine + 23 L-asparagine + 11 L-arginine + 26 L-threonine + 8 L-cysteine + 6 L-tryptophan + 15 L-methionine + 47 L-leucine + 28 L-valine + 46 L-isoleucine + 30 L-lysine + 16 L-proline + 12 L-histidine + 33 L-phenylalanine + 12 L-tyrosine in the cytoplasm. r_KLMA_20323_subunit_degradation, no gene assigned.
- KLMA_20323_misf → KLMA_20323_misf2 in the endoplasmic reticulum. KLMA_20323_cycle_accumulation, no gene assigned.
- KLMA_20323[Golgi] → KLMA 20323 mature[Golgi] in the Golgi. KLMA_20323 Mature, no gene assigned.
- KLMA_20326_misf → KLMA_20326_misf_G1 in the endoplasmic reticulum. KLMA_20326_ERAD2B, no gene assigned.
- KLMA_20326_misf_G1 → KLMA_20326_misf_G2 in the endoplasmic reticulum. KLMA_20326_ER no real function3, no gene assigned.
- KLMA_20326_misf_G2 → KLMA_20326_misf_G3 in the endoplasmic reticulum. KLMA_20326_ER no real function4, no gene assigned.
- KLMA_20326_misf_G3 → KLMA_20326_misf_G4 in the endoplasmic reticulum. KLMA 20326 GPImisfoldII, no gene assigned.
- KLMA_20326_misf_G4 → KLMA_20326_misf_G5 in the endoplasmic reticulum. KLMA_20326_Survaliancecplx formation of misfoled protein_Yos9p_Hrd3p_Hrd1p_Usa1p_Der1p, no gene assigned.
- KLMA 20326 misf G6 → KLMA 20326 misfolding in the cytoplasm. KLMA 20326 ERAD sec Dsk2p Rad23p Uba1p complex, no gene assigned.
- KLMA 20326 misfolding → KLMA 20326 subunit in the cytoplasm. KLMA_20326_degradation_misfolding_c, no gene assigned.
- 637 ATP + 637 H2O + KLMA 20326 subunit → 637 H+ + 637 ADP + 637 phosphate + 47 L-glycine + 47 L-serine + 16 L-glutamate + 8 L-glutamine + 16 L-aspartate + 28 L-alanine + 14 L-asparagine + 21 L-arginine + 30 L-threonine + 9 L-cysteine + 8 L-tryptophan + 16 L-methionine + 42 L-leucine + 35 L-valine + 44 L-isoleucine + 19 L-lysine + 18 L-proline + 7 L-histidine + 48 L-phenylalanine + 18 L-tyrosine in the cytoplasm. r_KLMA_20326_subunit_degradation, no gene assigned.
- KLMA_20326_misf → KLMA_20326_misf2 in the endoplasmic reticulum. KLMA_20326_cycle_accumulation, no gene assigned.
- KLMA_20326[Golgi] → KLMA 20326 mature[Golgi] in the Golgi. KLMA_20326 Mature, no gene assigned.
- KLMA 20351 peptide → KLMA 20351 folding in the mitochondrion. KLMA_20351 folding into m, no gene assigned.
- KLMA 20351 folding → KLMA 20351 misfolding in the mitochondrion. KLMA_20351 Misfolding, no gene assigned.
- KLMA 20351 misfolding → KLMA 20351 subunit in the mitochondrion. KLMA_20351 Misfolding, no gene assigned.
- KLMA_20366_M9_misf → KLMA_20366_M9_misf_G1 in the endoplasmic reticulum. KLMA 20366 M9 ERAD2B, no gene assigned.
- KLMA_20366_M9_misf_G3 → KLMA_20366_M9_misf_G4 in the endoplasmic reticulum. KLMA 20366 M9 GPImisfoldII, no gene assigned.
- KLMA_20366_M9_misf_G4 → KLMA_20366_M9_misf_G5 in the endoplasmic reticulum. KLMA_20366_M9_Survaliancecplx formation of misfoled protein_Yos9p_Hrd3p_Hrd1p_Usa1p_Der1p, no gene assigned.
- KLMA 20366 misfolding → KLMA 20366 subunit in the cytoplasm. KLMA_20366_degradation_misfolding_c, no gene assigned.
- 639 ATP + 639 H2O + KLMA 20366 subunit → 639 H+ + 639 ADP + 639 phosphate + 34 L-glycine + 45 L-serine + 19 L-glutamate + 9 L-glutamine + 13 L-aspartate + 27 L-alanine + 29 L-asparagine + 6 L-arginine + 23 L-threonine + 5 L-cysteine + 12 L-tryptophan + 6 L-methionine + 51 L-leucine + 43 L-valine + 55 L-isoleucine + 20 L-lysine + 21 L-proline + 11 L-histidine + 32 L-phenylalanine + 32 L-tyrosine in the cytoplasm. r_KLMA_20366_subunit_degradation, no gene assigned.
- KLMA_20366_M9_misf → KLMA_20366_M9_misf2 in the endoplasmic reticulum. KLMA 20366 M9 cycle accumulation, no gene assigned.
- 2 GDP-alpha-D-mannose[Golgi] + KLMA 20366 M8[Golgi] → 2 GDP[Golgi] + KLMA 20366 M8 GNG G1[Golgi] in the Golgi. KLMA 20366 M8 GLNG Golgi N linked glycosylation I sec Och1p complex, no gene assigned.
- 2 GDP-alpha-D-mannose[Golgi] + KLMA 20366 M8 GNG G1[Golgi] → 2 GDP[Golgi] + KLMA 20366 M8 GNG G2[Golgi] in the Golgi. KLMA 20366 M8 GLNG Golgi N linked glycosylation II sec MPOLI complex, no gene assigned.
- 15.6 GDP-alpha-D-mannose[Golgi] + KLMA 20366 M8 GNG G2[Golgi] → 15.6 GDP[Golgi] + KLMA 20366 M8 GNG G3[Golgi] in the Golgi. KLMA 20366 M8 GLNG Golgi N linked glycosylation III sec MPoLII complex, no gene assigned.
- 2 GDP-alpha-D-mannose[Golgi] + KLMA 20366 M8 GNG G3[Golgi] → 2 GDP[Golgi] + KLMA 20366 M8 GNG G4[Golgi] in the Golgi. KLMA 20366 M8 GLNG Golgi N linked glycosylation II sec Mnn1p Mnn2p Mnn5p complex, no gene assigned.
- KLMA 20366 M8 GNG G4[Golgi] → KLMA 20366 M8 GNG G4 mature[Golgi] in the Golgi. KLMA_20366_M8_GNG_G4 Mature, no gene assigned.
- KLMA_20368_misf → KLMA_20368_misf_G1 in the endoplasmic reticulum. KLMA_20368_ERAD2B, no gene assigned.
- KLMA_20368_misf_G1 → KLMA_20368_misf_G2 in the endoplasmic reticulum. KLMA_20368_ER no real function3, no gene assigned.
- KLMA_20368_misf_G2 → KLMA_20368_misf_G3 in the endoplasmic reticulum. KLMA_20368_ER no real function4, no gene assigned.
- KLMA_20368_misf_G3 → KLMA_20368_misf_G4 in the endoplasmic reticulum. KLMA 20368 GPImisfoldII, no gene assigned.
- KLMA_20368_misf_G4 → KLMA_20368_misf_G5 in the endoplasmic reticulum. KLMA 20368 sec Cue1p Ubc6p Ubc7p Hrd1p Hrd3p Der1p complex, no gene assigned.
- KLMA_20368_misf_G4 → KLMA_20368_misf_G5 in the endoplasmic reticulum. KLMA_20368_ERADM2_sec_Cue1p_Ubc6p_Ubc7p_Doa10p_complex, no gene assigned.
- KLMA 20368 misf G6 → KLMA 20368 misfolding in the cytoplasm. KLMA 20368 ERAD sec Dsk2p Rad23p Uba1p complex, no gene assigned.
- KLMA 20368 misfolding → KLMA 20368 subunit in the cytoplasm. KLMA_20368_degradation_misfolding_c, no gene assigned.
- 401 ATP + 401 H2O + KLMA 20368 subunit → 401 H+ + 401 ADP + 401 phosphate + 21 L-glycine + 17 L-serine + 14 L-glutamate + 11 L-glutamine + 6 L-aspartate + 22 L-alanine + 8 L-asparagine + 10 L-arginine + 16 L-threonine + 4 L-cysteine + 7 L-tryptophan + 12 L-methionine + 36 L-leucine + 28 L-valine + 22 L-isoleucine + 13 L-lysine + 18 L-proline + 6 L-histidine + 18 L-phenylalanine + 21 L-tyrosine in the cytoplasm. r_KLMA_20368_subunit_degradation, no gene assigned.
- KLMA_20368_misf → KLMA_20368_misf2 in the endoplasmic reticulum. KLMA_20368_cycle_accumulation, no gene assigned.
- KLMA_20368[Golgi] → KLMA 20368 mature[Golgi] in the Golgi. KLMA_20368 Mature, no gene assigned.
- KLMA_20368_mature → KLMA_20368_folding in the endoplasmic reticulum. KLMA_20368_mature_GLER3_final demand, no gene assigned.
- KLMA_20402_M9_misf → KLMA_20402_M9_misf_G1 in the endoplasmic reticulum. KLMA 20402 M9 ERAD2B, no gene assigned.
- KLMA_20402_M9_misf_G3 → KLMA_20402_M9_misf_G4 in the endoplasmic reticulum. KLMA 20402 M9 GPImisfoldII, no gene assigned.
- KLMA_20402_M9_misf_G4 → KLMA_20402_M9_misf_G5 in the endoplasmic reticulum. KLMA_20402_M9_Survaliancecplx formation of misfoled protein_Yos9p_Hrd3p_Hrd1p_Usa1p_Der1p, no gene assigned.
- KLMA 20402 misfolding → KLMA 20402 subunit in the cytoplasm. KLMA_20402_degradation_misfolding_c, no gene assigned.
- 661 ATP + 661 H2O + KLMA 20402 subunit → 661 H+ + 661 ADP + 661 phosphate + 45 L-glycine + 54 L-serine + 17 L-glutamate + 19 L-glutamine + 15 L-aspartate + 27 L-alanine + 20 L-asparagine + 24 L-arginine + 24 L-threonine + 12 L-cysteine + 9 L-tryptophan + 14 L-methionine + 57 L-leucine + 40 L-valine + 42 L-isoleucine + 14 L-lysine + 22 L-proline + 4 L-histidine + 30 L-phenylalanine + 21 L-tyrosine in the cytoplasm. r_KLMA_20402_subunit_degradation, no gene assigned.
- KLMA_20402_M9_misf → KLMA_20402_M9_misf2 in the endoplasmic reticulum. KLMA 20402 M9 cycle accumulation, no gene assigned.
- GDP-alpha-D-mannose[Golgi] + KLMA 20402 M8[Golgi] → GDP[Golgi] + KLMA 20402 M8 GNG G1[Golgi] in the Golgi. KLMA 20402 M8 GLNG Golgi N linked glycosylation I sec Och1p complex, no gene assigned.